MetaCyc:assimilatory sulfate reduction II in an organism or community that the file does not name
Subsystem of Model Exported from COBRA Toolbox (emilpaulitz/PCM), a genome-scale metabolic model of an organism or community that the file does not name. It holds 3 reactions and 7 genes.

1. APS reductase (APSR_h), EC 1.8.4.9
   2 Glutathione + Adenosine 5-phosphosulfate -> Adenosine 5-monophosphate + 2 H+, proton + Sulfite + Glutathione disulfide  (chloroplast)
   Genes: ATZin9_1G54680 or ATZin9_4G15400 or ATZin9_4G29540

2. ATP sulfurylase (ATPSL_h), EC 2.7.7.4
   Adenosine 5-triphosphate + Sulfate + H+, proton -> Diphosphate, Pyrophosphate + Adenosine 5-phosphosulfate  (chloroplast)
   Genes: ATZin9_3G32050 or ATZin9_4G22360 or ATZin9_5G42630

3. SO3 reductase (SO3R_h), EC 1.8.7.1
   7 H+, proton + Sulfite + 6 Reduced ferredoxin -> 3 H2O, water + 6 Oxidized ferredoxin + Hydrosulfide  (chloroplast)
   Genes: ATZin9_5G13420